SRR9274669.asm1 (Gibbons-Lab/2021_microbiome_course_data): Valine, leucine, and isoleucine metabolism
Organism: an organism or community that the file does not name
22 reactions and 23 genes.
The model file names no subsystems; reactions are grouped by the subsystem or pathway that their identifiers have in BiGG, VMH, KEGG or MetaCyc, so a group may be only a fragment of its pathway.

- L-Alanine + (S)-Methylmalonate semialdehyde <=> L-3-Amino-isobutanoate + Pyruvate in the cytosol. L 3 aminoisobutyrate transaminase, encoded by k141_93_6.
- 2-Oxobutanoate + H+ + Pyruvate => (S)-2-Aceto-2-hydroxybutanoate + CO2 in the cytosol. 2-aceto-2-hydroxybutanoate synthase (EC 2.2.1.6), encoded by k141_186_13 or k141_249_35 or k141_64_29 or (k141_186_13 and k141_191_65) or (k141_191_65 and k141_249_35).
- (S)-2-Aceto-2-hydroxybutanoate + H+ + Nicotinamide adenine dinucleotide phosphate - reduced <=> (R)-2,3-Dihydroxy-3-methylpentanoate + Nicotinamide adenine dinucleotide phosphate in the cytosol. Ketol-acid reductoisomerase (2-Acetolactate) (EC 1.1.1.86), encoded by k141_186_16.
- (R)-2,3-Dihydroxy-3-methylpentanoate => (S)-3-Methyl-2-oxopentanoate + H2O in the cytosol. Dihydroxy-acid dehydratase (2,3-dihydroxy-3-methylpentanoate) (EC 4.2.1.9), encoded by k141_186_12.
- 2-Oxoglutarate + L-Isoleucine <=> (S)-3-Methyl-2-oxopentanoate + L-Glutamate in the cytosol. Isoleucine transaminase (EC 2.6.1.42), encoded by k141_101_80.
- 2-Oxoglutarate + L-Leucine <=> 4-Methyl-2-oxopentanoate + L-Glutamate in the cytosol. Leucine transaminase (EC 2.6.1.42, 2.6.1.6, 2.6.1.67), encoded by k141_101_80.
- 4-Methyl-2-oxopentanoate + L-Glutamate => 2-Oxoglutarate + L-Leucine in the cytosol. Leucine transaminase (irreversible) (EC 2.6.1.42, 2.6.1.6, 2.6.1.67), encoded by k141_101_45.
- 2-Oxoglutarate + L-Valine <=> 3-Methyl-2-oxobutanoate + L-Glutamate in the cytosol. Valine transaminase (EC 2.6.1.42, 2.6.1.6), encoded by k141_101_80 or k141_211_16.
- 3-Methyl-2-oxobutanoate + Acetyl-CoA + H2O => 3-Carboxy-3-hydroxy-4-methylpentanoate + Coenzyme A + H+ in the cytosol. 2-isopropylmalate synthase (EC 2.3.3.13), encoded by k141_249_2 or k141_249_5.
- 2-Isopropylmaleate + H2O <=> 3-Carboxy-3-hydroxy-4-methylpentanoate in the cytosol. 2-isopropylmalate hydratase (EC 4.2.1.33), encoded by k141_249_3 or k141_249_4 or (k141_249_3 and k141_249_4).
- 3-Methyl-2-oxobutanoate + L-Alanine <=> Pyruvate + L-Valine in the cytosol. Valine-pyruvate aminotransferase (EC 2.6.1.66), encoded by k141_110_16 or k141_247_24.
- H+ + 2 Pyruvate => (S)-2-Acetolactate + CO2 in the cytosol. Acetolactate synthase (EC 2.2.1.6), encoded by k141_186_13 or k141_249_35 or k141_64_29 or (k141_186_13 and k141_191_65) or (k141_191_65 and k141_249_35).
- (R)-2,3-Dihydroxy-3-methylbutanoate + Nicotinamide adenine dinucleotide phosphate <=> (S)-2-Acetolactate + H+ + Nicotinamide adenine dinucleotide phosphate - reduced in the cytosol. Ketol-acid reductoisomerase (2,3-dihydroxy-3-methylbutanoate) (EC 1.1.1.383, 1.1.1.86), encoded by k141_186_16.
- (R)-2,3-Dihydroxy-3-methylbutanoate => 3-Methyl-2-oxobutanoate + H2O in the cytosol. Dihydroxy-acid dehydratase (2,3-dihydroxy-3-methylbutanoate) (EC 4.2.1.9), encoded by k141_186_12.
- 2 methylbutyraldehyde + Nicotinamide adenine dinucleotide - reduced <=> H+ + Isobutanol + Nicotinamide adenine dinucleotide in the cytosol. IBHH, encoded by k141_129_13.
- 3-Carboxy-2-hydroxy-4-methylpentanoate + Nicotinamide adenine dinucleotide => 3-Carboxy-4-methyl-2-oxopentanoate + H+ + Nicotinamide adenine dinucleotide - reduced in the cytosol. 3-isopropylmalate dehydrogenase (EC 1.1.1.85), encoded by k141_186_20 or k141_249_6.
- 3-Carboxy-4-methyl-2-oxopentanoate + H+ => 4-Methyl-2-oxopentanoate + CO2 in the cytosol. 2-Oxo-4-methyl-3-carboxypentanoate decarboxylation (EC 1.1.1.85), encoded by k141_186_20 or k141_249_6 (can also be spontaneous).
- 3-Carboxy-2-hydroxy-4-methylpentanoate <=> 2-Isopropylmaleate + H2O in the cytosol. 3-isopropylmalate dehydratase (EC 4.2.1.33), encoded by k141_249_3 or k141_249_4 or (k141_249_3 and k141_249_4).
- 3-Methylbutanoic acid + ATP + Coenzyme A => AMP + Isovaleryl-CoA + Diphosphate in the cytosol. Isovaleryl CoA synthetase, encoded by k141_155_3.
- Flavin adenine dinucleotide oxidized + 2-methylbutanoyl-CoA => Trans-2-Methylbut-2-enoyl-CoA + Flavin adenine dinucleotide reduced + 4 H+ in the cytosol. MB2CFO, encoded by k141_249_46.
- L-Threonine => 2-Oxobutanoate + Ammonium in the cytosol. L-threonine deaminase (EC 4.3.1.19), encoded by k141_186_13 or k141_28_36 or k141_64_19.
- 2-Oxobutanoate + Hydroxy ethyl Thiamin diphosphate => (S)-2-Aceto-2-hydroxybutanoate + Thiamine diphosphate in the cytosol. Isoleucine biosynthesi step i, encoded by k141_186_13.

Genes: k141_93_6, k141_186_13, k141_249_35, k141_64_29, k141_191_65, k141_186_12, k141_129_13, k141_101_80, k141_186_20, k141_249_6, k141_249_3, k141_249_4, k141_249_2, k141_249_5, k141_155_3, k141_186_16, k141_101_45, k141_249_46, k141_28_36, k141_64_19, k141_211_16, k141_110_16, k141_247_24